2-Acyl-sn-glycero-3-phosphoethanolamine (N-C16:0) metabolism (SMP0692367)

Organism: Porphyromonas uenonis 60-3
Category: Metabolite Pathway / Metabolic
Propagated by homology from SMP0653518

Description
The metabolism of 1-Acyl-sn-glycero-3-phosphoethanolamine compounds represents a tightly coordinated sequence of biosynthetic and degradative processes that connect lipid metabolism with central carbon pathways such as glycolysis. The pathway typically begins with the formation of glycerol 3-phosphate, generated through the NADPH-dependent reduction of dihydroxyacetone phosphate (DHAP) by glycerol-3-phosphate dehydrogenase, linking the lipid pathway to glycolytic intermediates. This glycerol 3-phosphate then serves as a foundational scaffold for phospholipid biosynthesis. In the first acylation step, glycerol-3-phosphate acyltransferase transfers an acyl group from a corresponding acyl-CoA (such as lauroyl-, myristoyl-, or palmitoyl-CoA) to the sn-1 position, producing a lysophosphatidic acid (LysoPA) species. A second acyl chain, typically unsaturated, is added at the sn-2 position by 1-acylglycerol-3-phosphate O-acyltransferase, forming a fully acylated phosphatidic acid (PA). This PA is then activated by CDP-diglyceride synthetase using cytidine triphosphate (CTP) to yield CDP-diacylglycerol (CDP-DG), a key intermediate in the biosynthesis of phospholipids. Through the action of phosphatidylserine synthase, L-serine is incorporated to form phosphatidylserine (PS), which is subsequently decarboxylated by phosphatidylserine decarboxylase to produce phosphatidylethanolamine (PE). This PE can then undergo N-acylation of its ethanolamine headgroup, catalyzed by phospholipase A1, which transfers an additional acyl group (often saturated) from an acyl-CoA to form 1-Acyl-sn-glycero-3-phosphoethanolamine (N-acyl-PE). At this point, the N-acyl-PE molecule may function as a membrane-associated signaling or structural lipid. However, it can also be routed back into central metabolism. Glycerophosphoryl diester phosphodiesterase hydrolyzes the compound to yield 1-acyl-sn-glycerol 3-phosphate, ethanolamine, and a proton. The liberated ethanolamine is further catabolized by ethanolamine ammonia-lyase, which converts it into acetaldehyde and ammonia. Acetaldehyde is then oxidized by acetaldehyde dehydrogenase in the presence of NAD⁺ and Coenzyme A to form acetyl-CoA, a core metabolic intermediate that feeds directly into the TCA cycle or glycolysis via the acetyl-CoA.